One subsystem of AGORA2 Bacillus thuringiensis str Al Hakam, a genome-scale metabolic model of Bacillus thuringiensis str Al Hakam, version 2.01: 4 reactions and 4 genes.

reaction | equation | compartment | EC | gene rule | PMID
Dimethylallyltranstransferase | Dimethylallyl diphosphate + Isopentenyl diphosphate -> Geranyl diphosphate + Diphosphate | cytosol | 2.5.1.1 | unknown genes and BALH_RS20685 and unknown gene | -
Geranyltranstransferase | Geranyl diphosphate + Isopentenyl diphosphate -> Farnesyl diphosphate + Diphosphate | cytosol | 2.5.1.10 | unknown gene and BALH_RS20685 and unknown genes | -
Farnesyltranstransferase | Farnesyl diphosphate + Isopentenyl diphosphate -> 2-trans,6-trans,10-trans-geranylgeranyl diphosphate(3-) + Diphosphate | cytosol | 2.5.1.29 | BALH_RS07820 or BALH_RS07810 | -
Farnesyltranstransferase (Trans, Trans, Cis-Geranylgeranyl Diphosphate-Generating) | Farnesyl diphosphate + Isopentenyl diphosphate -> Diphosphate + trans,trans,cis-Geranylgeranyl diphosphate | cytosol | 2.5.1.- | BALH_RS18850 | -

Genes: BALH_RS20685, BALH_RS07820, BALH_RS07810, BALH_RS18850

Subsystem: Cholesterol metabolism